Biosynthesis of vancomycin group antibiotics in Butyrivibrio proteoclasticus (strain ATCC 51982 / DSM 14932 / B316)
Subsystem of Path2Models BMID000000141921, a genome-scale metabolic model of Butyrivibrio proteoclasticus (strain ATCC 51982 / DSM 14932 / B316). It holds 1 reaction and 3 genes.
The model assigns no subsystems; reactions are grouped by the KEGG pathway of their KEGG reaction, so a group may be only a fragment of its pathway. Arrows are two-way because the pipeline did not curate directions.

1. dTDPglucose 4,6-hydro-lyase, EC 4.2.1.46
   H2O + dTDP-4-dehydro-6-deoxy-alpha-D-glucose ⇌ dTDP-alpha-D-glucose  (intracellular)
   Genes: bpr_I0545 or bpr_I0719 or MetaCyc_GHKV_559_MONOMER

Genes: bpr_I0545, bpr_I0719, MetaCyc_GHKV_559_MONOMER